# Polyketide sugar unit biosynthesis - Pseudarthrobacter sp. Fe7
KEGG pathway psfe00523
Organism: Pseudarthrobacter sp. Fe7 (Prokaryotes > Bacteria > Actinomycetota > Pseudarthrobacter)
Genes are placed on KEGG's reference pathway by orthology. The organism may not use every step.
Only part of this genome's gene assignments is listed here.
Class: Metabolism > Metabolism of terpenoids and polyketides

## Reactions
  D-Glucose 1-phosphate => dTDP-glucose. dTTP + D-Glucose 1-phosphate <=> Diphosphate + dTDP-glucose (R02328, EC 2.7.7.24). Catalysed by glucose-1-phosphate thymidylyltransferase: rfbA (NG819_10925).
